Metabolic pathways - Leclercia pneumoniae (part 8 of 8)
KEGG pathway lpnu01100
Organism: Leclercia pneumoniae (Prokaryotes > Bacteria > Enterobacteria > Leclercia)
Derived from the reference map by orthology, which does not show that the pathway is active here.
Only part of this genome's gene assignments is listed here.

Further reactions
  5-Dehydro-4-deoxy-D-glucuronate <=> (4S)-4,6-Dihydroxy-2,5-dioxohexanoate (R04383, EC 5.3.1.17). Catalysed by 4-deoxy-L-threo-5-hexosulose-uronate ketol-isomerase: kduI (KQ929_03610).
  Digalacturonate <=> 4-Deoxy-L-threo-hex-4-enopyranuronate. Digalacturonate <=> 4-Deoxy-L-threo-hex-4-enopyranuronate + D-Galacturonate (R13198, EC 4.2.2.6). Catalysed by oligogalacturonide lyase: KQ929_03605.
  4-Deoxy-L-threo-hex-4-enopyranuronate <=> 5-Dehydro-4-deoxy-D-glucuronate (R13196, EC 4.2.99.25). Catalysed by unsaturated pyranuronate lyase: KQ929_03660.
  CDP-diacylglycerol <=> Phosphatidylglycerophosphate. CDP-diacylglycerol + sn-Glycerol 3-phosphate <=> CMP + Phosphatidylglycerophosphate (R01801, EC 2.7.8.5). Catalysed by CDP-diacylglycerol---glycerol-3-phosphate 3-phosphatidyltransferase: pgsA (KQ929_07490).
  Phosphatidylglycerophosphate <=> Phosphatidylglycerol. Phosphatidylglycerophosphate + H2O <=> Phosphatidylglycerol + Orthophosphate (R02029, EC 3.1.3.27). Catalysed by phosphatidylglycerophosphatase B: pgpB (KQ929_08950).
  Cardiolipin <=> Phosphatidylglycerol. 2 Phosphatidylglycerol <=> Cardiolipin + Glycerol (R07390, EC 2.7.8.-). Catalysed by cardiolipin synthase A/B: cls (KQ929_08705), clsB (KQ929_14315).
  D-Glucose 6-phosphate <=> D-Glucose. ATP + D-Glucose <=> ADP + D-Glucose 6-phosphate (R00299, EC 2.7.1.2). Catalysed by glucokinase: glk.
  D-Glucose 6-phosphate <=> D-Fructose 6-phosphate (R00771, EC 5.3.1.9). Catalysed by glucose-6-phosphate isomerase: pgi.
  Lactosylceramide sulfate <=> Gangliotriaosylceramide-II3 sulfate. Gangliotriaosylceramide-II3 sulfate + H2O <=> Lactosylceramide sulfate + N-Acetyl-D-galactosamine (R12963, EC 3.2.1.52). Catalysed by hexosaminidase: KQ929_18280.
  Cys-Gly <=> Glycine + L-Cysteine. Cys-Gly + H2O <=> L-Cysteine + Glycine (R00899, EC 3.4.11.1, 3.4.11.2, 3.4.11.23, 3.4.13.-). Catalysed by leucyl aminopeptidase: pepA (KQ929_02010); aminopeptidase N: pepN (KQ929_13245); dipeptidase D: pepD (KQ929_16480); PepB aminopeptidase: pepB (KQ929_05120).
  Glutathione <=> R-S-Glutathione. RX + Glutathione <=> Halide + R-S-Glutathione (R03522, EC 2.5.1.18). Catalysed by glutathione S-transferase: yfcF (KQ929_05925), KQ929_10635, gstA (KQ929_11155), KQ929_13990, KQ929_19160.
  R-S-Cysteinylglycine <=> S-Substituted L-cysteine. R-S-Cysteinylglycine + H2O <=> S-Substituted L-cysteine + Glycine (R04951, EC 3.4.11.1, 3.4.11.2, 3.4.11.23, 3.4.13.-). Catalysed by leucyl aminopeptidase: pepA; aminopeptidase N: pepN; dipeptidase D: pepD; PepB aminopeptidase: pepB.
  Glutathione disulfide <=> Glutathione. 2 Glutathione + NADP+ <=> Glutathione disulfide + NADPH + H+ (R00115, EC 1.8.1.7). Catalysed by glutathione reductase (NADPH): gorA (KQ929_00640).
  Glutathione disulfide <=> Glutathione. Hydrogen peroxide + 2 Glutathione <=> Glutathione disulfide + 2 H2O (R00274, EC 1.11.1.9). Catalysed by glutathione peroxidase: KQ929_15225.
  4-Hydroxy-2-oxoglutarate <=> Glyoxylate. 4-Hydroxy-2-oxoglutarate <=> Pyruvate + Glyoxylate (R00470, EC 4.1.3.42). Catalysed by 2-dehydro-3-deoxyphosphogluconate aldolase / (4S)-4-hydroxy-2-oxoglutarate aldolase: kdgA.
  L-Asparagine <=> L-Aspartate. ATP + L-Aspartate + Ammonia <=> AMP + Diphosphate + L-Asparagine (R00483, EC 6.3.1.1). Catalysed by aspartate--ammonia ligase: asnA (KQ929_20705).
  L-Asparagine <=> L-Aspartate. L-Asparagine + H2O <=> L-Aspartate + Ammonia (R00485, EC 3.5.1.1). Catalysed by L-asparaginase: ansA (KQ929_11835); L-asparaginase / beta-aspartyl-peptidase: iaaA (KQ929_14045).
  L-Asparagine <=> L-Aspartate. ATP + L-Aspartate + L-Glutamine + H2O <=> AMP + Diphosphate + L-Asparagine + L-Glutamate (R00578, EC 6.3.5.4). Catalysed by asparagine synthase (glutamine-hydrolysing): asnB (KQ929_14800).
  ITP <=> IDP. ITP + H2O <=> IDP + Orthophosphate (R00719, EC 3.6.1.73). Catalysed by inosine/xanthosine triphosphatase: yjjX (KQ929_17595).
  ITP <=> IMP. ITP + H2O <=> IMP + Diphosphate (R00720, EC 3.6.1.66, 3.6.1.8). Catalysed by nucleoside triphosphate diphosphatase: mazG.
  ITP <=> IDP. ATP + IDP <=> ADP + ITP (R00722, EC 2.7.4.6). Catalysed by nucleoside-diphosphate kinase: ndk.
  Ethanol <=> Acetaldehyde. Ethanol + NADP+ <=> Acetaldehyde + NADPH + H+ (R00746, EC 1.1.1.2). Catalysed by alcohol/geraniol dehydrogenase (NADP+): KQ929_01990; alcohol dehydrogenase (NADP+): KQ929_09885.
  Ethanol <=> Acetaldehyde. Ethanol + NAD+ <=> Acetaldehyde + NADH + H+ (R00754, EC 1.1.1.1). Catalysed by S-(hydroxymethyl)glutathione dehydrogenase / alcohol dehydrogenase: KQ929_10605; acetaldehyde dehydrogenase / alcohol dehydrogenase: adhE; alcohol dehydrogenase, propanol-preferring: adhP; alcohol dehydrogenase: fucO.
  Maltose 6'-phosphate <=> D-Glucose 6-phosphate. H2O + Maltose 6'-phosphate <=> D-Glucose + D-Glucose 6-phosphate (R00838, EC 3.2.1.122). Catalysed by maltose-6'-phosphate glucosidase: KQ929_05140.
  D-Ribose <=> D-Ribose 5-phosphate. ATP + D-Ribose <=> ADP + D-Ribose 5-phosphate (R01051, EC 2.7.1.15). Catalysed by ribokinase: rbsK (KQ929_20745).
  ADP-ribose <=> D-Ribose 5-phosphate. ADP-ribose + H2O <=> AMP + D-Ribose 5-phosphate (R01054, EC 3.6.1.13, 3.6.1.-). Catalysed by ADP-ribose diphosphatase: nudF (KQ929_02790); ADP compounds hydrolase: nudE (KQ929_01170).
  Butanal <=> Butanoyl-CoA. Butanal + CoA + NAD+ <=> Butanoyl-CoA + NADH + H+ (R01172, EC 1.2.1.10). Catalysed by acetaldehyde dehydrogenase / alcohol dehydrogenase: adhE.
  2-Oxosuccinamate <=> Oxaloacetate. 2-Oxosuccinamate + H2O <=> Oxaloacetate + Ammonia (R00348, EC 3.5.1.3). Catalysed by omega-amidase: KQ929_16550.
  Acyl-[acyl-carrier protein] <=> trans-2,3-Dehydroacyl-[acyl-carrier protein]. Acyl-[acyl-carrier protein] + NADP+ <=> trans-2,3-Dehydroacyl-[acyl-carrier protein] + NADPH + H+ (R01404, EC 1.3.1.10). Catalysed by enoyl-[acyl-carrier protein] reductase I: fabI.
  D-Xylonate <=> 2-Dehydro-3-deoxy-D-xylonate. D-Xylonate <=> 2-Dehydro-3-deoxy-D-xylonate + H2O (R02429, EC 4.2.1.82). Catalysed by xylonate dehydratase: KQ929_18230.
  D-Xylose <=> D-Xylulose (R01432, EC 5.3.1.5). Catalysed by xylose isomerase: xylA.
  Cob(I)alamin <=> Cobamide coenzyme. ATP + Cob(I)alamin <=> Triphosphate + Cobamide coenzyme (R01492, EC 2.5.1.17). Catalysed by cob(I)alamin adenosyltransferase: cobO.
  Deoxycytidine <=> dCMP. dCMP + H2O <=> Deoxycytidine + Orthophosphate (R01664, EC 3.1.3.5, 3.1.3.89, 3.1.3.-). Catalysed by 5'-nucleotidase: nagD; 5'/3'-nucleotidase: surE; 5'-deoxynucleotidase: yfbR; pyrimidine 5'-nucleotidase: yjjG; 5'-nucleotidase / UDP-sugar diphosphatase: ushA.
  Pyridoxal <=> Pyridoxamine. Pyridoxamine + H2O + Oxygen <=> Pyridoxal + Ammonia + Hydrogen peroxide (R01710, EC 1.4.3.5). Catalysed by pyridoxamine 5'-phosphate oxidase: pdxH.
  Pyridoxal <=> Pyridoxine. Pyridoxine + Oxygen <=> Pyridoxal + Hydrogen peroxide (R01711, EC 1.4.3.5). Catalysed by pyridoxamine 5'-phosphate oxidase: pdxH.
  2-Keto-D-gluconic acid <=> D-Gluconic acid. D-Gluconic acid + NADP+ <=> 2-Keto-D-gluconic acid + NADPH + H+ (R01739, EC 1.1.1.215). Catalysed by glyoxylate/hydroxypyruvate/2-ketogluconate reductase: ghrB.
  O-Acetyl-L-homoserine <=> L-Homoserine. Acetyl-CoA + L-Homoserine <=> CoA + O-Acetyl-L-homoserine (R01776, EC 2.3.1.31). Catalysed by homoserine O-succinyltransferase/O-acetyltransferase: metA.
  Quinate <=> 3-Dehydroquinate. Quinate + PQQ <=> PQQH2 + 3-Dehydroquinate (R01873, EC 1.1.5.8). Catalysed by quinate dehydrogenase (quinone): KQ929_10590.
  Glutathionylspermidine <=> Spermidine + Glutathione. ATP + Glutathione + Spermidine <=> ADP + Orthophosphate + Glutathionylspermidine (R01917, EC 6.3.1.8). Catalysed by glutathionylspermidine amidase/synthetase: gss (KQ929_03030).
  Glutathionylspermidine <=> Spermidine + Glutathione. Glutathionylspermidine + H2O <=> Glutathione + Spermidine (R01918, EC 3.5.1.78). Catalysed by glutathionylspermidine amidase/synthetase: gss.
  O-Acetyl-L-homoserine <=> L-Homocysteine. O-Acetyl-L-homoserine + Thiosulfate + Thioredoxin + H+ <=> L-Homocysteine + Sulfite + Thioredoxin disulfide + Acetate (R02026). Catalysed by cystathionine gamma-synthase: metB.
  Imidazole-4-acetaldehyde <=> Imidazole-4-acetate. Imidazole-4-acetaldehyde + NAD+ + H2O <=> Imidazole-4-acetate + NADH + H+ (R04065, EC 1.2.1.3). Catalysed by aldehyde dehydrogenase (NAD+): KQ929_17995.
  Mannitol <=> D-Mannitol 1-phosphate. D-Mannitol 1-phosphate + H2O <=> Mannitol + Orthophosphate (R02167, EC 3.1.3.22). Catalysed by mannitol-1-/sugar-/sorbitol-6-phosphatase: KQ929_05990; mannitol-1-/sugar-/sorbitol-6-/2-deoxyglucose-6-phosphatase: hxpB (KQ929_11685).
  D-Mannitol 1-phosphate <=> D-Fructose 6-phosphate. D-Mannitol 1-phosphate + NAD+ <=> D-Fructose 6-phosphate + NADH + H+ (R00758, EC 1.1.1.17). Catalysed by mannitol-1-phosphate 5-dehydrogenase: mtlD (KQ929_19865).
  (S)-Lactaldehyde <=> (S)-Lactate. (S)-Lactaldehyde + NAD+ + H2O <=> (S)-Lactate + NADH + H+ (R01446, EC 1.2.1.22). Catalysed by lactaldehyde dehydrogenase / glycolaldehyde dehydrogenase: aldA.
  (S)-Lactaldehyde <=> Methylglyoxal. (S)-Lactaldehyde + NAD+ <=> Methylglyoxal + NADH + H+ (R10715, EC 1.1.1.6). Catalysed by glycerol dehydrogenase: KQ929_21225.
  Arachidonate <=> Phosphatidylcholine. Phosphatidylcholine + H2O <=> 1-Acyl-sn-glycero-3-phosphocholine + Arachidonate (R01317, EC 3.1.1.4). Catalysed by phospholipase A1/A2: pldA.
  Nicotinamide-beta-riboside <=> Nicotinamide. Nicotinamide-beta-riboside + Orthophosphate <=> Nicotinamide + alpha-D-Ribose 1-phosphate (R02294, EC 2.4.2.1). Catalysed by purine-nucleoside phosphorylase: deoD.
  Nicotinamide-beta-riboside <=> Nicotinamide D-ribonucleotide. Nicotinamide D-ribonucleotide + H2O <=> Nicotinamide-beta-riboside + Orthophosphate (R02323, EC 3.1.3.5). Catalysed by 5'-nucleotidase: nagD; 5'/3'-nucleotidase: surE; 5'-nucleotidase / UDP-sugar diphosphatase: ushA.
  Nicotinamide D-ribonucleotide <=> NAD+. NAD+ + H2O <=> AMP + Nicotinamide D-ribonucleotide (R00103, EC 3.6.1.22, 3.6.1.9). Catalysed by NAD+ diphosphatase: nudC; nucleoside triphosphate diphosphatase: mazG.
  Nicotinamide D-ribonucleotide <=> NAD+. ATP + Nicotinamide D-ribonucleotide <=> Diphosphate + NAD+ (R00137, EC 2.7.7.1, 2.7.7.18). Catalysed by nicotinate-nucleotide adenylyltransferase: nadD; HTH-type transcriptional regulator, transcriptional repressor of NAD biosynthesis genes: nadR.
  Nicotinamide D-ribonucleotide <=> Nicotinate D-ribonucleotide. Nicotinamide D-ribonucleotide + H2O <=> Nicotinate D-ribonucleotide + Ammonia (R02322, EC 3.5.1.42). Catalysed by nicotinamide-nucleotide amidase: pncC (KQ929_04305).
  Nicotinamide-beta-riboside <=> Nicotinamide D-ribonucleotide. ATP + Nicotinamide-beta-riboside <=> ADP + Nicotinamide D-ribonucleotide (R02324, EC 2.7.1.22). Catalysed by HTH-type transcriptional regulator, transcriptional repressor of NAD biosynthesis genes: nadR.
  L-Rhamnose <=> L-Rhamnulose (R02437, EC 5.3.1.14). Catalysed by L-rhamnose isomerase: rhaA (KQ929_21035).
  L-Rhamnulose <=> L-Rhamnulose 1-phosphate. ATP + L-Rhamnulose <=> ADP + L-Rhamnulose 1-phosphate (R03014, EC 2.7.1.5). Catalysed by rhamnulokinase: rhaB.
  L-Rhamnulose 1-phosphate <=> Glycerone phosphate. L-Rhamnulose 1-phosphate <=> Glycerone phosphate + (S)-Lactaldehyde (R02263, EC 4.1.2.19). Catalysed by rhamnulose-1-phosphate aldolase: rhaD.
  Deoxycytidine <=> Deoxyuridine. Deoxycytidine + H2O <=> Deoxyuridine + Ammonia (R02485, EC 3.5.4.5). Catalysed by cytidine deaminase: cdd.
  Deoxyuridine <=> dUMP. ATP + Deoxyuridine <=> ADP + dUMP (R02099, EC 2.7.1.21). Catalysed by thymidine kinase: tdk.
  Deoxyuridine <=> dUMP. dUMP + H2O <=> Deoxyuridine + Orthophosphate (R02102, EC 3.1.3.5, 3.1.3.89, 3.1.3.-). Catalysed by 5'-nucleotidase: nagD; 5'/3'-nucleotidase: surE; 5'-deoxynucleotidase: yfbR; pyrimidine 5'-nucleotidase: yjjG; 5'-nucleotidase / UDP-sugar diphosphatase: ushA.
  Deoxyuridine <=> Uracil. Deoxyuridine + Orthophosphate <=> Uracil + 2-Deoxy-D-ribose 1-phosphate (R02484, EC 2.4.2.3, 2.4.2.4, 2.4.2.1). Catalysed by uridine phosphorylase: udp; thymidine phosphorylase: deoA; purine-nucleoside phosphorylase: deoD.
  (R)-Lactaldehyde <=> Methylglyoxal. (R)-Lactaldehyde + NAD+ <=> Methylglyoxal + NADH + H+ (R02527, EC 1.1.1.79). Catalysed by glyoxylate/hydroxypyruvate reductase: ghrA.
  (R)-S-Lactoylglutathione <=> Methylglyoxal. (R)-S-Lactoylglutathione <=> Glutathione + Methylglyoxal (R02530, EC 4.4.1.5). Catalysed by lactoylglutathione lyase: KQ929_18145.
  Mannitol <=> D-Mannitol 1-phosphate. Protein N(pi)-phospho-L-histidine + Mannitol <=> Protein histidine + D-Mannitol 1-phosphate (R02704, EC 2.7.1.197). Catalysed by mannitol PTS system EIIA component: cmtB (KQ929_03340); mannitol PTS system EIICBA or EIICB component: KQ929_19860.
  beta-D-Fructose 6-phosphate <=> alpha-D-Glucose 6-phosphate. alpha-D-Glucose 6-phosphate <=> beta-D-Fructose 6-phosphate (R02740, EC 5.3.1.9). Catalysed by glucose-6-phosphate isomerase: pgi.
  2-Deoxy-D-ribose 1-phosphate <=> 2-Deoxy-D-ribose 5-phosphate (R02749, EC 5.4.2.7). Catalysed by phosphopentomutase: deoB.
  2-Deoxy-D-ribose 5-phosphate <=> D-Glyceraldehyde 3-phosphate. 2-Deoxy-D-ribose 5-phosphate <=> D-Glyceraldehyde 3-phosphate + Acetaldehyde (R01066, EC 4.1.2.4). Catalysed by deoxyribose-phosphate aldolase: deoC (KQ929_17665).
  2-Deoxy-D-ribose 5-phosphate <=> Deoxyribose. 2-Deoxy-D-ribose 5-phosphate + ADP <=> Deoxyribose + ATP (R02750, EC 2.7.1.15). Catalysed by ribokinase: rbsK.
  (3R)-3-Hydroxyacyl-[acyl-carrier protein] <=> trans-2,3-Dehydroacyl-[acyl-carrier protein]. (3R)-3-Hydroxyacyl-[acyl-carrier protein] <=> trans-2,3-Dehydroacyl-[acyl-carrier protein] + H2O (R10208, EC 4.2.1.59). Catalysed by 3-hydroxyacyl-[acyl-carrier protein] dehydratase / trans-2-decenoyl-[acyl-carrier protein] isomerase: fabA; 3-hydroxyacyl-[acyl-carrier-protein] dehydratase: fabZ.
  UDP-N-acetylmuramoyl-L-alanine <=> UDP-N-acetylmuramoyl-L-alanyl-D-glutamate. ATP + UDP-N-acetylmuramoyl-L-alanine + D-Glutamate <=> ADP + Orthophosphate + UDP-N-acetylmuramoyl-L-alanyl-D-glutamate (R02783, EC 6.3.2.9). Catalysed by UDP-N-acetylmuramoylalanine--D-glutamate ligase: murD (KQ929_17195).
  UDP-N-acetylmuramoyl-L-alanyl-gamma-D-glutamyl-L-lysine <=> UDPMurNAc(oyl-L-Ala-D-gamma-Glu-L-Lys-D-Ala-D-Ala). ATP + UDP-N-acetylmuramoyl-L-alanyl-gamma-D-glutamyl-L-lysine + D-Alanyl-D-alanine <=> ADP + Orthophosphate + UDPMurNAc(oyl-L-Ala-D-gamma-Glu-L-Lys-D-Ala-D-Ala) (R04573, EC 6.3.2.10). Catalysed by UDP-N-acetylmuramoyl-tripeptide--D-alanyl-D-alanine ligase: murF.
  UDPMurNAc(oyl-L-Ala-D-gamma-Glu-L-Lys-D-Ala-D-Ala) <=> MurAc(oyl-L-Ala-D-gamma-Glu-L-Lys-D-Ala-D-Ala)-diphospho-undecaprenol. UDPMurNAc(oyl-L-Ala-D-gamma-Glu-L-Lys-D-Ala-D-Ala) + di-trans,poly-cis-Undecaprenyl phosphate <=> UMP + MurAc(oyl-L-Ala-D-gamma-Glu-L-Lys-D-Ala-D-Ala)-diphospho-undecaprenol (R05629, EC 2.7.8.13). Catalysed by phospho-N-acetylmuramoyl-pentapeptide-transferase: mraY.
  MurAc(oyl-L-Ala-D-gamma-Glu-L-Lys-D-Ala-D-Ala)-diphospho-undecaprenol <=> Undecaprenyl-diphospho-N-acetylmuramoyl-(N-acetylglucosamine)-L-alanyl-gamma-D-glutamyl-L-lysyl-D-alanyl-D-alanine. MurAc(oyl-L-Ala-D-gamma-Glu-L-Lys-D-Ala-D-Ala)-diphospho-undecaprenol + UDP-N-acetyl-alpha-D-glucosamine <=> Undecaprenyl-diphospho-N-acetylmuramoyl-(N-acetylglucosamine)-L-alanyl-gamma-D-glutamyl-L-lysyl-D-alanyl-D-alanine + UDP (R05662, EC 2.4.1.227). Catalysed by UDP-N-acetylglucosamine--N-acetylmuramyl-(pentapeptide) pyrophosphoryl-undecaprenol N-acetylglucosamine transferase: murG.
  Pantetheine <=> Pantetheine 4'-phosphate. ATP + Pantetheine <=> ADP + Pantetheine 4'-phosphate (R02971, EC 2.7.1.33). Catalysed by type I pantothenate kinase: coaA.
  3-Mercaptolactate <=> Mercaptopyruvate. 3-Mercaptolactate + NAD+ <=> Mercaptopyruvate + NADH + H+ (R03104, EC 1.1.1.27). Catalysed by L-lactate dehydrogenase: KQ929_09655.
  UDP-N-acetylmuramoyl-L-alanine <=> UDP-N-acetylmuramate. ATP + UDP-N-acetylmuramate + L-Alanine <=> ADP + Orthophosphate + UDP-N-acetylmuramoyl-L-alanine (R03193, EC 6.3.2.8). Catalysed by UDP-N-acetylmuramate--alanine ligase: murC (KQ929_17180).
  O-Acetyl-L-homoserine <=> L-Cystathionine. O-Acetyl-L-homoserine + L-Cysteine <=> L-Cystathionine + Acetate (R03217, EC 2.5.1.48). Catalysed by cystathionine gamma-synthase: metB.
  4-Trimethylammoniobutanal <=> 4-Trimethylammoniobutanoate. 4-Trimethylammoniobutanal + NAD+ + H2O <=> 4-Trimethylammoniobutanoate + NADH + H+ (R03283, EC 1.2.1.3). Catalysed by aldehyde dehydrogenase (NAD+): KQ929_17995.
  3-Hydroxyphenylacetate <=> 3,4-Dihydroxyphenylacetate. 3-Hydroxyphenylacetate + Oxygen + NADH + H+ <=> 3,4-Dihydroxyphenylacetate + NAD+ + H2O (R03299, EC 1.14.14.9). Catalysed by 4-hydroxyphenylacetate 3-monooxygenase: hpaB.
  3'-AMP <=> Adenosine. 3'-AMP + H2O <=> Adenosine + Orthophosphate (R01562, EC 3.1.3.6). Catalysed by 5'/3'-nucleotidase: surE.
  3'-UMP <=> Uridine. 3'-UMP + H2O <=> Uridine + Orthophosphate (R01877, EC 3.1.3.6). Catalysed by 5'/3'-nucleotidase: surE.
  Carbamate <=> Carbamoyl phosphate. ATP + Carbamate <=> ADP + Carbamoyl phosphate (R01395, EC 2.7.2.2, 6.3.5.5). Catalysed by carbamate kinase: KQ929_04495; carbamoyl-phosphate synthase large subunit: carB; carbamoyl-phosphate synthase small subunit: carA.
  L-Selenocysteine <=> L-Alanine + Hydrogen selenide. L-Selenocysteine + Reduced acceptor <=> Hydrogen selenide + L-Alanine + Acceptor (R03599, EC 4.4.1.16). Catalysed by cysteine desulfurase / selenocysteine lyase: sufS (KQ929_11465).
  Hydrogen selenide <=> Selenophosphoric acid. ATP + Hydrogen selenide + H2O <=> AMP + Selenophosphoric acid + Orthophosphate (R03595, EC 2.7.9.3). Catalysed by selenide, water dikinase: selD (KQ929_11820).
  Selenophosphoric acid <=> L-Selenocysteinyl-tRNA(Sec). L-Seryl-tRNA(Sec) + Selenophosphoric acid <=> L-Selenocysteinyl-tRNA(Sec) + Orthophosphate (R08219, EC 2.9.1.1). Catalysed by L-seryl-tRNA(Ser) seleniumtransferase: KQ929_18330, selA (KQ929_19850).
  Linoleate <=> Phosphatidylcholine. Phosphatidylcholine + H2O <=> 1-Acyl-sn-glycero-3-phosphocholine + Linoleate (R07064, EC 3.1.1.4). Catalysed by phospholipase A1/A2: pldA.
  Glutaminyl-tRNA <=> L-Glutamine. ATP + L-Glutamine + tRNA(Gln) <=> AMP + Diphosphate + Glutaminyl-tRNA (R03652, EC 6.1.1.18). Catalysed by glutaminyl-tRNA synthetase: glnS (KQ929_14770).
  Aminoacetone <=> Methylglyoxal. Aminoacetone + H2O + Oxygen <=> Methylglyoxal + Ammonia + Hydrogen peroxide (R02529, EC 1.4.3.21). Catalysed by primary-amine oxidase: tynA.
  Phylloquinone <=> Phylloquinol. Phylloquinone + NADH + H+ <=> Phylloquinol + NAD+ (R03816, EC 1.6.5.2). Catalysed by NAD(P)H dehydrogenase (quinone): wrbA.
  3'-CMP <=> Cytidine. 3'-CMP + H2O <=> Cytidine + Orthophosphate (R02370, EC 3.1.3.6). Catalysed by 5'/3'-nucleotidase: surE.
  3-Hydroxyisovaleryl-CoA <=> 3-Methylcrotonyl-CoA. 3-Hydroxyisovaleryl-CoA <=> 3-Methylcrotonyl-CoA + H2O (R04137, EC 4.2.1.17). Catalysed by enoyl-CoA hydratase: KQ929_09225; 3-hydroxyacyl-CoA dehydrogenase / enoyl-CoA hydratase / 3-hydroxybutyryl-CoA epimerase: fadJ; 3-hydroxyacyl-CoA dehydrogenase / enoyl-CoA hydratase / 3-hydroxybutyryl-CoA epimerase / enoyl-CoA isomerase: fadB.
  Globoside <=> alpha-D-Galactosyl-(1->4)-beta-D-galactosyl-(1->4)-beta-D-glucosyl-(1<->1)-ceramide. alpha-D-Galactosyl-(1->4)-beta-D-galactosyl-(1->4)-beta-D-glucosyl-(1<->1)-ceramide + N-Acetyl-D-galactosamine <=> Globoside + H2O (R04184, EC 3.2.1.52). Catalysed by hexosaminidase: KQ929_18280.
  alpha-D-Galactosyl-(1->4)-beta-D-galactosyl-(1->4)-beta-D-glucosyl-(1<->1)-ceramide <=> Lactosylceramide. alpha-D-Galactosyl-(1->4)-beta-D-galactosyl-(1->4)-beta-D-glucosyl-(1<->1)-ceramide + H2O <=> D-Galactose + Lactosylceramide (R03618, EC 3.2.1.22). Catalysed by alpha-galactosidase: KQ929_20990.
  (2S,3S)-3-Hydroxy-2-methylbutanoyl-CoA <=> 2-Methylacetoacetyl-CoA. (2S,3S)-3-Hydroxy-2-methylbutanoyl-CoA + NAD+ <=> 2-Methylacetoacetyl-CoA + NADH + H+ (R04203, EC 1.1.1.35). Catalysed by 3-hydroxyacyl-CoA dehydrogenase / enoyl-CoA hydratase / 3-hydroxybutyryl-CoA epimerase: fadJ; 3-hydroxyacyl-CoA dehydrogenase / enoyl-CoA hydratase / 3-hydroxybutyryl-CoA epimerase / enoyl-CoA isomerase: fadB.
  (2S,3S)-3-Hydroxy-2-methylbutanoyl-CoA <=> 2-Methylbut-2-enoyl-CoA. (2S,3S)-3-Hydroxy-2-methylbutanoyl-CoA <=> 2-Methylbut-2-enoyl-CoA + H2O (R04204, EC 4.2.1.17). Catalysed by enoyl-CoA hydratase: KQ929_09225; 3-hydroxyacyl-CoA dehydrogenase / enoyl-CoA hydratase / 3-hydroxybutyryl-CoA epimerase: fadJ; 3-hydroxyacyl-CoA dehydrogenase / enoyl-CoA hydratase / 3-hydroxybutyryl-CoA epimerase / enoyl-CoA isomerase: fadB.
  N-Acetyl-D-galactosaminyl-(N-acetylneuraminyl)-D-galactosyl-D-glucosylceramide <=> GM3. N-Acetyl-D-galactosaminyl-(N-acetylneuraminyl)-D-galactosyl-D-glucosylceramide + H2O <=> GM3 + N-Acetyl-D-galactosamine (R04586, EC 3.2.1.52). Catalysed by hexosaminidase: KQ929_18280.
  5-Hydroxyindoleacetaldehyde <=> 5-Hydroxyindoleacetate. 5-Hydroxyindoleacetaldehyde + NAD+ + H2O <=> 5-Hydroxyindoleacetate + H+ + NADH (R04903, EC 1.2.1.3). Catalysed by aldehyde dehydrogenase (NAD+): KQ929_17995.
  L-Selenocysteine <=> L-Selenocystathionine. O-Phosphorylhomoserine + L-Selenocysteine <=> L-Selenocystathionine + Orthophosphate (R04944, EC 2.5.1.48). Catalysed by cystathionine gamma-synthase: metB.
  L-Selenocystathionine <=> Selenohomocysteine. L-Selenocystathionine + H2O <=> Selenohomocysteine + Ammonia + Pyruvate (R04941, EC 4.4.1.13). Catalysed by cysteine-S-conjugate beta-lyase: metC.
  Selenohomocysteine <=> L-Selenomethionine. Selenohomocysteine + 5-Methyltetrahydropteroyltri-L-glutamate <=> L-Selenomethionine + Tetrahydropteroyltri-L-glutamate (R09365, EC 2.1.1.13, 2.1.1.14). Catalysed by 5-methyltetrahydrofolate--homocysteine methyltransferase: metH; 5-methyltetrahydropteroyltriglutamate--homocysteine methyltransferase: metE.
  L-Selenomethionine <=> Selenomethionyl-tRNA(Met). ATP + L-Selenomethionine + tRNA(Met) <=> AMP + Diphosphate + Selenomethionyl-tRNA(Met) (R04773, EC 6.1.1.10). Catalysed by methionyl-tRNA synthetase: metG (KQ929_06645).
  L-Selenocysteine <=> L-Selenocystathionine. O-Succinyl-L-homoserine + L-Selenocysteine <=> L-Selenocystathionine + Succinate (R04946, EC 2.5.1.48). Catalysed by cystathionine gamma-synthase: metB.
  GA2 <=> Lactosylceramide. GA2 + H2O <=> Lactosylceramide + N-Acetyl-D-galactosamine (R03492, EC 3.2.1.52). Catalysed by hexosaminidase: KQ929_18280.
  Guanosine 3'-phosphate <=> Guanosine. Guanosine 3'-phosphate + H2O <=> Guanosine + Orthophosphate (R02148, EC 3.1.3.6). Catalysed by 5'/3'-nucleotidase: surE.
  trans-3-Chloroacrylic acid <=> trans-3-Chloroallyl aldehyde. trans-3-Chloroallyl aldehyde + H2O <=> trans-3-Chloroacrylic acid + 2 H+ (R05237, EC 1.2.1.3). Catalysed by aldehyde dehydrogenase (NAD+): KQ929_17995.
  trans-3-Chloroallyl aldehyde <=> trans-3-Chloro-2-propene-1-ol. trans-3-Chloro-2-propene-1-ol + NAD+ <=> trans-3-Chloroallyl aldehyde + NADH + H+ (R05233, EC 1.1.1.1). Catalysed by S-(hydroxymethyl)glutathione dehydrogenase / alcohol dehydrogenase: KQ929_10605; acetaldehyde dehydrogenase / alcohol dehydrogenase: adhE; alcohol dehydrogenase, propanol-preferring: adhP; alcohol dehydrogenase: fucO.
  cis-3-Chloroacrylic acid <=> cis-3-Chloroallyl aldehyde. cis-3-Chloroallyl aldehyde + H2O <=> cis-3-Chloroacrylic acid + 2 H+ (R05238, EC 1.2.1.3). Catalysed by aldehyde dehydrogenase (NAD+): KQ929_17995.
  cis-3-Chloroallyl aldehyde <=> cis-3-Chloro-2-propene-1-ol. cis-3-Chloro-2-propene-1-ol + NAD+ <=> cis-3-Chloroallyl aldehyde + NADH + H+ (R05234, EC 1.1.1.1). Catalysed by S-(hydroxymethyl)glutathione dehydrogenase / alcohol dehydrogenase: KQ929_10605; acetaldehyde dehydrogenase / alcohol dehydrogenase: adhE; alcohol dehydrogenase, propanol-preferring: adhP; alcohol dehydrogenase: fucO.
  Chloroacetic acid <=> Chloroacetaldehyde. Chloroacetaldehyde + NAD+ + H2O <=> Chloroacetic acid + NADH + H+ (R05286, EC 1.2.1.3). Catalysed by aldehyde dehydrogenase (NAD+): KQ929_17995.
  cis-2-Chloro-4-carboxymethylenebut-2-en-1,4-olide <=> 2-Chloromaleylacetate. cis-2-Chloro-4-carboxymethylenebut-2-en-1,4-olide + H2O <=> 2-Chloromaleylacetate (R05511, EC 3.1.1.45). Catalysed by carboxymethylenebutenolidase: KQ929_00395, KQ929_02960.
  D-Galactarate <=> 5-Dehydro-4-deoxy-D-glucarate. D-Galactarate <=> 5-Dehydro-4-deoxy-D-glucarate + H2O (R05608, EC 4.2.1.42). Catalysed by galactarate dehydratase: garD (KQ929_02355).
  Reduced riboflavin <=> Riboflavin. Reduced riboflavin + NADP+ <=> Riboflavin + NADPH + H+ (R05707, EC 1.5.1.41). Catalysed by NAD(P)H-flavin reductase: fre.
  Sorbitol 6-phosphate <=> Sorbose 1-phosphate. Sorbitol 6-phosphate + NADP+ <=> Sorbose 1-phosphate + NADPH + H+ (R03234, EC 1.1.1.-). Catalysed by L-sorbose 1-phosphate reductase: KQ929_03355.
  L-Allothreonine <=> Glycine. L-Allothreonine <=> Glycine + Acetaldehyde (R06171, EC 4.1.2.48). Catalysed by threonine aldolase: ltaE.
  1-(1-Alkenyl)-sn-glycero-3-phosphoethanolamine <=> O-1-Alk-1-enyl-2-acyl-sn-glycero-3-phosphoethanolamine. O-1-Alk-1-enyl-2-acyl-sn-glycero-3-phosphoethanolamine + H2O <=> 1-(1-Alkenyl)-sn-glycero-3-phosphoethanolamine + Carboxylate (R07379, EC 3.1.1.4). Catalysed by phospholipase A1/A2: pldA.
  (R)-Lipoate <=> Lipoyl-AMP. ATP + (R)-Lipoate <=> Diphosphate + Lipoyl-AMP (R07770, EC 6.3.1.20). Catalysed by lipoate---protein ligase: lplA.
  4-Fluoromuconolactone <=> 2-Maleylacetate. 4-Fluoromuconolactone + H2O <=> 2-Maleylacetate + Hydrofluoric acid (R08121, EC 3.1.1.45). Catalysed by carboxymethylenebutenolidase: KQ929_00395, KQ929_02960.
  Reduced riboflavin <=> Riboflavin. Reduced riboflavin + NAD+ <=> Riboflavin + NADH + H+ (R09750, EC 1.5.1.41). Catalysed by NAD(P)H-flavin reductase: fre.
  Linamarin <=> Acetone cyanohydrin. Linamarin + H2O <=> Acetone cyanohydrin + beta-D-Glucose (R10040, EC 3.2.1.21). Catalysed by beta-glucosidase: bglX.
  Biotin sulfoxide <=> Biotin. Biotin sulfoxide + NADPH + H+ <=> Biotin + NADP+ + H2O (R10127, EC 1.-.-.-). Catalysed by biotin/methionine sulfoxide reductase: KQ929_19690.
  Propane-1,2-diol <=> Hydroxyacetone. Propane-1,2-diol + NAD+ <=> Hydroxyacetone + NADH + H+ (R10717, EC 1.1.1.6). Catalysed by glycerol dehydrogenase: KQ929_21225.
  L-Allothreonine <=> L-2-Amino-3-oxobutanoic acid. L-Allothreonine + NADP+ <=> L-2-Amino-3-oxobutanoic acid + NADPH + H+ (R10851, EC 1.1.1.381). Catalysed by 3-hydroxy acid dehydrogenase / malonic semialdehyde reductase: ydfG.
  (S)-2-Aminobutanoate <=> gamma-L-Glutamyl-L-2-aminobutyrate. ATP + L-Glutamate + (S)-2-Aminobutanoate <=> ADP + Orthophosphate + gamma-L-Glutamyl-L-2-aminobutyrate (R10993, EC 6.3.2.2). Catalysed by glutamate---cysteine ligase: gshA.
  gamma-L-Glutamyl-L-2-aminobutyrate <=> Ophthalmate. ATP + gamma-L-Glutamyl-L-2-aminobutyrate + Glycine <=> ADP + Orthophosphate + Ophthalmate (R10994, EC 6.3.2.3). Catalysed by glutathione synthase: gshB.
  (R)-Lipoate <=> Enzyme N6-(lipoyl)lysine. ATP + (R)-Lipoate + [Lipoyl-carrier protein]-L-lysine <=> Protein N6-(lipoyl)lysine + AMP + Diphosphate (R11143, EC 6.3.1.20). Catalysed by lipoate---protein ligase: lplA.
  Acyl-[acyl-carrier protein] <=> Acyl phosphate. Acyl-[acyl-carrier protein] + Orthophosphate <=> Acyl phosphate + Acyl-carrier protein (R12240, EC 2.3.1.274). Catalysed by phosphate acyltransferase: plsX (KQ929_12540).
  (R)-Lipoate <=> Lipoylprotein. ATP + (R)-Lipoate + Glycine cleavage system H <=> Lipoylprotein + AMP + Diphosphate (R12433, EC 6.3.1.20). Catalysed by lipoate---protein ligase: lplA.
  Dihydrolipoate <=> Dihydrolipoyl-AMP. ATP + Dihydrolipoate <=> Dihydrolipoyl-AMP + Diphosphate (R12434). Catalysed by lipoate---protein ligase: lplA.
  Daidzin <=> Daidzein. Daidzin + H2O <=> Daidzein + beta-D-Glucose (R13051, EC 3.2.1.21). Catalysed by beta-glucosidase: bglX.
  Acyl-[acyl-carrier protein] + Malonyl-[acyl-carrier protein] <=> 3-Oxoacyl-[acyl-carrier protein] + CO2 + Acyl-carrier protein (R02768, EC 2.3.1.41). Catalysed by 3-oxoacyl-[acyl-carrier-protein] synthase I: KQ929_00725.

Other genes on the map
  cydX (KQ929_14590): cytochrome bd-I ubiquinol oxidase subunit X [K00424; EC 7.1.1.7]
  atpB (KQ929_20675): F-type H+-transporting ATPase subunit a [K02108]
  atpF (KQ929_20665): F-type H+-transporting ATPase subunit b [K02109]
  atpE (KQ929_20670): F-type H+-transporting ATPase subunit c [K02110]
  atpA (KQ929_20655): F-type H+/Na+-transporting ATPase subunit alpha [K02111; EC 7.1.2.2, 7.2.2.1]
  atpD (KQ929_20645): F-type H+/Na+-transporting ATPase subunit beta [K02112; EC 7.1.2.2, 7.2.2.1]
  atpH (KQ929_20660): F-type H+-transporting ATPase subunit delta [K02113]
  atpC (KQ929_20640): F-type H+-transporting ATPase subunit epsilon [K02114]
  atpG (KQ929_20650): F-type H+-transporting ATPase subunit gamma [K02115]
  nagB (KQ929_14780): glucosamine-6-phosphate deaminase [K02564; EC 3.5.99.6]
  rfaC (KQ929_19980): lipopolysaccharide heptosyltransferase I [K02841; EC 2.4.99.23]
  rfaF (KQ929_19975): lipopolysaccharide heptosyltransferase II [K02843; EC 2.4.99.24]
  KQ929_20015: glycosyltransferase family 4 protein [K02844; EC 2.4.1.-]
  rfaL (KQ929_19985): O-antigen ligase [K02847; EC 2.4.99.26]
  rfaP (KQ929_20010): lipopolysaccharide core heptose(I) kinase [K02848; EC 2.7.1.235]
  rfaQ (KQ929_20020): lipopolysaccharide heptosyltransferase III [K02849; EC 2.4.99.25]
  rfaY (KQ929_20000): heptose II phosphotransferase [K02850; EC 2.7.1.-]
  waaO (KQ929_20005): UDP-glucose:(glucosyl)LPS alpha-1,3-glucosyltransferase [K03275; EC 2.4.1.-]
  KQ929_19995: glycosyltransferase family 8 protein [K03279; EC 2.4.1.58]
  ftsI (KQ929_08010): peptidoglycan glycosyltransferase FtsI [K03587; EC 3.4.16.4]
  KQ929_17215: peptidoglycan glycosyltransferase FtsI [K03587; EC 3.4.16.4]
  mtgA (KQ929_02035): monofunctional biosynthetic peptidoglycan transglycosylase [K03814; EC 2.4.99.28]
  mrcB (KQ929_16925): bifunctional glycosyl transferase/transpeptidase [K05365; EC 2.4.99.28, 3.4.16.4]
  mrcA (KQ929_01175): peptidoglycan glycosyltransferase/peptidoglycan DD-transpeptidase MrcA [K05366; EC 2.4.99.28, 3.4.16.4]
  pbpC (KQ929_05155): peptidoglycan glycosyltransferase PbpC [K05367; EC 2.4.99.28]
  mrdA (KQ929_14935): peptidoglycan DD-transpeptidase MrdA [K05515; EC 3.4.16.4]
  dacD (KQ929_07155): serine-type D-Ala-D-Ala carboxypeptidase DacD [K07258; EC 3.4.16.4]
  dacC (KQ929_13985): serine-type D-Ala-D-Ala carboxypeptidase [K07258; EC 3.4.16.4]
  dacA (KQ929_14950): D-alanyl-D-alanine carboxypeptidase DacA [K07258; EC 3.4.16.4]
  dacB (KQ929_02170): serine-type D-Ala-D-Ala carboxypeptidase [K07259; EC 3.4.16.4, 3.4.21.-]

Modules complete in this genome
  Valine/isoleucine biosynthesis, pyruvate => valine / 2-oxobutanoate => isoleucine (M00019)
  Serine biosynthesis, glycerate-3P => serine (M00020)
  Cysteine biosynthesis, serine => cysteine (M00021)
  Shikimate pathway, phosphoenolpyruvate + erythrose-4P => chorismate (M00022)
  Tryptophan biosynthesis, chorismate => tryptophan (M00023)
  Phenylalanine biosynthesis, chorismate => phenylpyruvate => phenylalanine (M00024)
  Tyrosine biosynthesis, chorismate => HPP => tyrosine (M00025)
  Riboflavin biosynthesis, plants and bacteria, GTP => riboflavin/FMN/FAD (M00125)
  Tetrahydrofolate biosynthesis, GTP => THF (M00126)
  Fumarate reductase, prokaryotes (M00150)
  C10-C20 isoprenoid biosynthesis, bacteria (M00364)
  Histidine biosynthesis, PRPP => histidine (M00026)
  Ornithine biosynthesis, glutamate => ornithine (M00028)
  Thiamine biosynthesis, prokaryotes, AIR (+ DXP/tyrosine) => TMP/TPP (M00127)
  De novo purine biosynthesis, PRPP + glutamine => IMP (M00048)
  Adenine ribonucleotide biosynthesis, IMP => ADP,ATP (M00049)
  Guanine ribonucleotide biosynthesis, IMP => GDP,GTP (M00050)
  De novo pyrimidine biosynthesis, glutamine (+ PRPP) => UMP (M00051)
  Pyrimidine ribonucleotide biosynthesis, UMP => UDP/UTP,CDP/CTP (M00052)
  Deoxyribonucleotide biosynthesis, ADP/GDP/CDP/UDP => dATP/dGTP/dCTP/dUTP (M00053)
  Methionine salvage pathway (M00034)
  beta-Oxidation, acyl-CoA synthesis (M00086)
  Polyamine biosynthesis, arginine => agmatine => putrescine => spermidine (M00133)
  KDO2-lipid A biosynthesis, Raetz pathway, LpxL-LpxM type (M00060)
  CMP-KDO biosynthesis, ribulose-5P => CMP-KDO (M00063)
  ADP-LDmanHep biosynthesis, sedoheptulose-7P => ADP-LDmanHep (M00064)
  Histidine degradation, histidine => N-formiminoglutamate => glutamate (M00045)
  NADH:quinone oxidoreductase, prokaryotes (M00144)
  Succinate dehydrogenase, prokaryotes (M00149)
  Citrate cycle, first carbon oxidation, oxaloacetate => 2-oxoglutarate (M00010)
  Citrate cycle, second carbon oxidation, 2-oxoglutarate => oxaloacetate (M00011)
  Glyoxylate cycle (M00012)
  Glycolysis, core module involving three-carbon compounds (M00002)
  Gluconeogenesis, oxaloacetate => fructose-6P (M00003)
  Pentose phosphate pathway (Pentose phosphate cycle) (M00004)
  PRPP biosynthesis, ribose-5P => PRPP (M00005)
  Pentose phosphate pathway, oxidative phase, glucose-6P => ribulose-5P (M00006)
  Glycolysis (Embden-Meyerhof pathway), glucose => pyruvate (M00001)
  NAD biosynthesis, aspartate => quinolinate => NAD (M00115)
  Menaquinone biosynthesis, chorismate (+ polyprenyl-PP) => menaquinol (M00116)
  Ubiquinone biosynthesis, prokaryotes, chorismate (+ polyprenyl-PP) => ubiquinol (M00117)
  Glutathione biosynthesis, glutamate => glutathione (M00118)
  Pantothenate biosynthesis, valine/L-aspartate => pantothenate (M00119)
  Pentose phosphate pathway, non-oxidative phase, fructose-6P => ribose-5P (M00007)
  Entner-Doudoroff pathway, glucose-6P => glyceraldehyde-3P + pyruvate (M00008)
  Citrate cycle (TCA cycle, Krebs cycle) (M00009)
  Proline biosynthesis, glutamate => proline (M00015)
  Lysine biosynthesis, succinyl-DAP pathway, aspartate => lysine (M00016)
  Methionine biosynthesis, aspartate => homoserine => methionine (M00017)
  Threonine biosynthesis, aspartate => homoserine => threonine (M00018)
  Coenzyme A biosynthesis, pantothenate => CoA (M00120)
  Heme biosynthesis, plants and bacteria, glutamate => heme (M00121)
  Biotin biosynthesis, pimeloyl-ACP/CoA => biotin (M00123)
  Pyridoxal phosphate biosynthesis, erythrose-4P => pyridoxal-P (M00124)
  C5 isoprenoid biosynthesis, non-mevalonate pathway (M00096)
  Lycopene biosynthesis, geranylgeranyl-PP => lycopene (M00097)
  Assimilatory sulfate reduction, sulfate => H2S (M00176)
  UDP-Glc biosynthesis, Glc => UDP-Glc (M00549)
  Betaine biosynthesis, choline => betaine (M00555)
  Glycine cleavage system (M00621)
  Galactose degradation, Leloir pathway, galactose => alpha-D-glucose-1P (M00632)
  Assimilatory nitrate reduction, nitrate => ammonia (M00531)
  UDP-Gal biosynthesis, Gal => UDP-Gal (M00554)
  Dissimilatory nitrate reduction, nitrate => ammonia (M00530)
  Trehalose biosynthesis, D-glucose-1P => trehalose (M00565)
  Isoleucine biosynthesis, threonine => 2-oxobutanoate => isoleucine (M00570)
  Pimeloyl-ACP biosynthesis, BioC-BioH pathway, malonyl-ACP => pimeloyl-ACP (M00572)
  F-type ATPase, prokaryotes and chloroplasts (M00157)
  Phosphate acetyltransferase-acetate kinase pathway, acetyl-CoA => acetate (M00579)
  Leucine biosynthesis, 2-oxoisovalerate => 2-oxoisocaproate (M00432)
  Fatty acid biosynthesis, elongation (M00083)
  CAM (Crassulacean acid metabolism), dark (M00168)
  Pyruvate oxidation, pyruvate => acetyl-CoA (M00307)
  beta-Oxidation (M00087)
  Phosphatidylethanolamine (PE) biosynthesis, PA => PS => PE (M00093)
  Arginine biosynthesis, ornithine => arginine (M00844)
  Siroheme biosynthesis, glutamyl-tRNA => siroheme (M00846)
  Glycogen degradation, glycogen => glucose-6P (M00855)
  Glycogen biosynthesis, glucose-1P => glycogen/starch (M00854)
  Arginine succinyltransferase pathway, arginine => glutamate (M00879)
  Lipoic acid biosynthesis, plants and bacteria, octanoyl-ACP => dihydrolipoyl-E2/H (M00881)
  Molybdenum cofactor biosynthesis, GTP => molybdenum cofactor (M00880)
  Phenylacetate degradation, phenylaxetate => acetyl-CoA/succinyl-CoA (M00878)
  Pyrimidine deoxyribonucleotide biosynthesis, UDP => dTTP (M00938)
  Pyrimidine degradation, uracil => 3-hydroxypropanoate (M00939)
  Proline degradation, proline => glutamate (M00970)
  UDP-GlcNAc biosynthesis, prokaryotes, Fru-6P => UDP-GlcNAc (M00909)
  Thiamine salvage pathway, HMP/HET => TMP (M00899)
  UDP-MurNAc biosynthesis, Fru-6P => UDP-MurNAc (M00995)
  GDP-L-Fuc biosynthesis, GDP-Man => GDP-L-Fuc (M01016)
  PreQ1 biosynthesis, GTP => 7-Aminomethyl-7-deazaguanine (M00988)
  Sulfoquinovose degradation, sulfoglycolytic Embden-Meyerhof pathway, beta-sulfoquinovose => (S)-DHPS (M01049)
  UDP-ManNAcA biosynthesis, UDP-GlcNAc => UDP-ManNAcA (M01014)
  dTDP-D-Fuc4NAc biosynthesis, Glc-1P => dTDP-D-Fuc4NAc (M01025)
  Zeaxanthin biosynthesis, lycopene => beta-carotene => zeaxanthin (M01045)
  GDP-Man biosynthesis, Fru-6P => GDP-Man (M01000)
